Organism: Homo sapiens
Category: Metabolite Pathway / Metabolic

Reactions
1. NADH + Dihydroxyacetone phosphate + Hydrogen Ion => NAD + Glycerol 3-phosphate; enzyme: Glycerol-3-phosphate dehydrogenase [NAD(+)], cytoplasmic (GPD1)
2. Pentadecanoyl-CoA + Glycerol 3-phosphate => Coenzyme A + LPA(15:0/0:0); enzyme: Glycerol-3-phosphate acyltransferase 1, mitochondrial (GPAM)
3. LPA(15:0/0:0) + Stearidonoyl-CoA => Coenzyme A + PA(15:0/18:4(6Z,9Z,12Z,15Z)); enzyme: 1-acyl-sn-glycerol-3-phosphate acyltransferase alpha (AGPAT1)
4. Water + PA(15:0/18:4(6Z,9Z,12Z,15Z)) => DG(15:0/18:4(6Z,9Z,12Z,15Z)/0:0) + Phosphate; enzyme: Phosphatidate phosphatase LPIN1 (LPIN1)
5. DG(15:0/18:4(6Z,9Z,12Z,15Z)/0:0) + Palmitoleyl-CoA => Coenzyme A + TG(15:0/18:4(6Z,9Z,12Z,15Z)/16:1(9Z)); enzyme: Diacylglycerol O-acyltransferase 1 (DGAT1)

Linked pathways
Glycolysis via Dihydroxyacetone phosphate

Proteins
Glycerol-3-phosphate acyltransferase 1, mitochondrial (GPAM, Q9HCL2); Glycerol-3-phosphate dehydrogenase [NAD(+)], cytoplasmic (GPD1, P21695); 1-acyl-sn-glycerol-3-phosphate acyltransferase alpha (AGPAT1, Q99943); Diacylglycerol O-acyltransferase 1 (DGAT1, O75907); Phosphatidate phosphatase LPIN1 (LPIN1, Q14693)

Metabolites
Coenzyme A; DG(15:0/18:4(6Z,9Z,12Z,15Z)/0:0); Dihydroxyacetone phosphate; Glycerol 3-phosphate; Hydrogen Ion; LPA(15:0/0:0); NAD; NADH; PA(15:0/18:4(6Z,9Z,12Z,15Z)); Palmitoleyl-CoA; Pentadecanoyl-CoA; Phosphate; Stearidonoyl-CoA; TG(15:0/18:4(6Z,9Z,12Z,15Z)/16:1(9Z)); Water

Description
A triglyceride (TG, triacylglycerol, TAG, or triacylglyceride) is an ester derived from glycerol and three fatty acids. Triglycerides are the main constituents of body fat in humans and other animals, as well as vegetable fat. They are also present in the blood to enable the bidirectional transference of adipose fat and blood glucose from the liver, and are a major component of human skin oils. (Wikipedia) De novo biosynthesis of triglycerides is also known as the phosphatidic acid pathway, and it is mainly associated with the liver and adipose tissue. All membrane-localized enzymes are coloured dark green in the image. First, dihydroxyacetone phosphate (or glycerone phosphate) from glycolysis is used by the cytosolic enzyme glycerol-3-phosphate dehydrogenase [NAD(+)] to synthesize sn-glycerol 3-phosphate. Second, the mitochondrial outer membrane enzyme glycerol-3-phosphate acyltransferase esterifies an acyl-group to the sn-1 position of sn-glycerol 3-phosphate to form 1-acyl-sn-glycerol 3-phosphate (lysophosphatidic acid or LPA). The next three steps are localized to the endoplasmic reticulum membrane. The enzyme 1-acyl-sn-glycerol-3-phosphate acyltransferase converts LPA into phosphatidic acid (1,2-diacyl-sn-glycerol 3-phosphate) by esterifying an acyl-group to the sn-2 position of the glycerol backbone. Next, magnesium-dependent phosphatidate phosphatase catalyzes the conversion of phosphatidic acid into diacylglycerol. Last, the enzyme diacylglycerol O-acyltransferase synthesizes triacylglycerol from diacylglycerol and a fatty acyl-CoA.

References
PMID 18238778, PMID 21873652, PMID 16214399, PMID 8944226, PMID 24549054, PMID 7772607, PMID 14702039, PMID 17974005

Pathway: De Novo Triacylglycerol Biosynthesis TG(15:0/18:4(6Z,9Z,12Z,15Z)/16:1(9Z)) (SMP0017491, PW018366)